One subsystem of 574093.3 (emmamglass/PATHGENN), a genome-scale metabolic model of Streptococcus pneumoniae AP200: 25 reactions and 31 genes.
The model file names no subsystems; reactions are grouped by the subsystem or pathway that their identifiers have in BiGG, VMH, KEGG or MetaCyc, so a group may be only a fragment of its pathway.
The model names genes by KEGG entries, such as spn:SP_1220. These are probably homologs, not this organism's own genes.

reaction | equation | compartment | EC | gene rule | PMID
3-Mercaptolactate:NAD+ oxidoreductase | 3-Mercaptolactate + NAD <-> Mercaptopyruvate + NADH + H+ | cytosol | 1.1.1.27 | spn:SP_1220 | -
3-Mercaptopyruvate:cyanide sulfurtransferase | Sulfite + Mercaptopyruvate <-> Pyruvate + H2S2O3 | cytosol | 2.8.1.2 | frc:KX01_414 | -
L-Cystine L-Cysteine-Lyase (Deaminating) | L-Cystine + H2O <-> Thiocysteine + NH3 + Pyruvate | cytosol | 4.4.1.1, 4.4.1.8 | snp:SPAP_1546 | -
Serine Acetyltransferase | Acetyl-CoA + L-Serine <-> CoA + O-Acetyl-L-serine | cytosol | 2.3.1.30 | mpl:Mpal_1220 or spn:SP_0589 | -
Cysteine Synthase | H2S + O-Acetyl-L-serine -> Acetate + L-Cysteine | cytosol | 2.5.1.47, 2.5.1.65 | spn:SP_2210 | -
L-Cysteine Hydrogen-Sulfide-Lyase (Deaminating; Pyruvate-Forming) | H2O + L-Cysteine -> NH3 + Pyruvate + H+ + H2S | cytosol | 4.1.99.1, 4.4.1.1, 4.4.1.28 | snp:SPAP_1546 | -
O-Acetyl-L-Homoserine:Hydrogen Sulfide S-(3-Amino-3-Carboxypropyl)Transferase | O-Acetyl-L-homoserine + H2S -> Acetate + Homocysteine | cytosol | 2.5.1.49, 4.2.99.10 | spd:SPD_1074 or snp:SPAP_1241 or bfd:NCTC4823_03054 | -
5-Methyltetrahydrofolate:L-homocysteine S-methyltransferase | Homocysteine + 5-Methyltetrahydrofolate <-> L-Methionine + Tetrahydrofolate | cytosol | 2.1.1.13 | daa:AKL17_2636 | -
2-keto-4-methylthiobutyrate transamination | 4-methylthio 2-oxobutyrate + L-Glutamate <-> 2-Oxoglutarate + L-Methionine | cytosol | 2.6.1.5, 2.6.1.57 | mdv:C5Q96_00430 | -
L-methionine:oxidized-thioredoxin S-oxidoreductase | H2O + L-Methionine + trdox <-> L-Methionine S-oxide + trdrd | cytosol | 1.8.4.13, 1.8.4.14 | spn:SP_0864 | -
Methionine Adenosyltransferase | H2O + ATP + L-Methionine -> Phosphate + PPi + S-Adenosyl-L-methionine + H+ | cytosol | 2.5.1.6 | spn:SP_0762 | -
DNA (cytosine-5-)-methyltransferase | DNA cytosine + S-Adenosyl-L-methionine <-> DNA 5-methylcytosine + S-Adenosyl-homocysteine + H+ | cytosol | 2.1.1.37 | gle:CJD39_08640 or echg:FY206_05140 or dsw:QR90_05065 or sgq:SGLAD_v1c04160 or blau:DQQ01_14690 or ebh:BSEPE_1405 or aarg:Aargi30884_20100 or snp:SPAP_1364 or snp:SPAP_0888 | -
S-Adenosyl-L-homocysteine homocysteinylribohydrolase | H2O + S-Adenosyl-homocysteine <-> S-Ribosylhomocysteine + Adenine | cytosol | 3.2.2.9 | bfm:BP422_16595 or spw:SPCG_0965 | -
5'-methylthioadenosine nucleosidase | 5-Methylthioadenosine + H2O <-> 5-Methylthio-D-ribose + Adenine | cytosol | 3.2.2.16, 3.2.2.9 | bfm:BP422_16595 or spw:SPCG_0965 | -
S-(5-deoxy-D-ribos-5-yl)-L-homocysteine homocysteine-lyase[(4S)-4,5-dihydroxypentan-2,3-dione-forming] | S-Ribosylhomocysteine -> N-(3-Oxododecanoyl)homoserine lactone + Homocysteine | cytosol | 4.4.1.21 | spn:SP_0340 | -
5-Methyltetrahydropteroyltriglutamate---Homocysteine S-Methyltransferase | Homocysteine + 5-Methyltetrahydropteroyltri-L-glutamate -> L-Methionine + Tetrahydropteroyltri-L-glutamate | cytosol | 2.1.1.14 | snp:SPAP_0577 | -
O-Acetyl-L-Homoserine Succinate-Lyase (Adding Cysteine) | L-Cysteine + O-Acetyl-L-homoserine -> Acetate + H+ + Cystathionine | cytosol | 2.5.1.48 | snp:SPAP_1547 | -
O-Succinylhomoserine (Thiol)-Lyase | L-Cysteine + O-Succinyl-L-homoserine -> Succinate + H+ + (2R)-2-azaniumyl-4-{[(2R)-2-azaniumyl-2-carboxylatoethyl]sulfanyl}butanoate | cytosol | 2.5.1.48, 4.2.99.9 | snp:SPAP_1547 | -
Beta-cystathionase | (2R)-2-azaniumyl-4-{[(2R)-2-azaniumyl-2-carboxylatoethyl]sulfanyl}butanoate + H2O -> NH3 + Pyruvate + Homocysteine | cytosol | 4.4.1.8 | snp:SPAP_1546 | -
L-Serine hydro-lyase (deaminating) | L-Serine <-> Dehydroalanine + H2O | cytosol | 4.3.1.17 | spn:SP_0105 or spn:SP_0106 | -
Homoserine O-Succinyltransferase | Succinyl-CoA + L-Homoserine -> O-Succinyl-L-homoserine + CoA | cytosol | 2.3.1.46 | snb:SP670_1661 | -
METBALT-RXN | H2O + O-Succinyl-L-homoserine -> NH3 + Succinate + H+ + 2-Oxobutyrate | cytosol | 2.5.1.48, 4.3.1.- | snp:SPAP_1547 | -
Acetyl-CoA:L-homoserine O-acetyltransferase | Acetyl-CoA + L-Homoserine -> CoA + O-Acetyl-L-homoserine | cytosol | 2.3.1.31 | snb:SP670_1661 | -
Putrescine Aminopropyltransferase | S-Adenosylmethioninamine + Putrescine <-> H+ + 5-Methylthioadenosine + Spermidine | cytosol | 2.5.1.16 | snp:SPAP_0950 | -
S-Adenosylmethioninamine:Spermidine 3-Aminopropyltransferase | Spermine + H+ + 5-Methylthioadenosine <-> Spermidine + S-Adenosylmethioninamine | cytosol | 2.5.1.16, 2.5.1.22 | snp:SPAP_0950 | -

Subsystem: Cysteine and methionine metabolism